C5-branched dibasic acid metabolism in Saccharomyces cerevisiae S288C
Subsystem of The Consensus Genome-Scale Metabolic Model of Yeast (hongzhonglu/digital_cell_course), a genome-scale metabolic model of Saccharomyces cerevisiae S288C. It holds 3 reactions and 1 gene.

1. spontaneous cis-aconitate(3-) to trans-aconitate (r_1008)
   cis-aconitate <-> trans-aconitate  (mitochondrion)
   Evidence: PMID 11329290

2. spontaneous cis-aconitate(3-) to trans-aconitate (r_1009)
   cis-aconitate <-> trans-aconitate  (cytoplasm)
   Evidence: PMID 11329290

3. 4-hydroxy-4-methyl-2-oxoglutarate pyruvate-lyase (pyruvate-forming) (r_4184), EC 4.1.3.17, 4.1.1.3
   4-hydroxy-4-methyl-2-oxoglutarate <-> 2 pyruvate  (cytoplasm)
   Genes: YER010C
   Note: added after new annotation (PR #142)